Inorganic Ion Transport and Metabolism in Robiginitalea biformata HTCC2501
Subsystem of KBase model GCF_000024125.1, a genome-scale metabolic model of Robiginitalea biformata HTCC2501. It holds 4 reactions and 3 genes.
The model file names no subsystems; reactions are grouped by the subsystem or pathway that their identifiers have in BiGG, VMH, KEGG or MetaCyc, so a group may be only a fragment of its pathway.

1. Cadmium-translocating P-type ATPase (rxn05516_c0), EC 3.6.3.3, 3.6.3.46, 3.A.3.-.-
   H2O [cytosol] + ATP [cytosol] + Cd2+ [cytosol] -> ADP [cytosol] + Phosphate [cytosol] + H+ [cytosol] + Cd2+ [extracellular space]
   Genes: RB2501_RS12440 and RB2501_RS01595

2. iron (II) transport via ABC system (rxn05555_c0)
   H2O [cytosol] + ATP [cytosol] + Fe2+ [extracellular space] -> ADP [cytosol] + Phosphate [cytosol] + H+ [cytosol] + Fe2+ [cytosol]
   Genes: RB2501_RS02205

3. ATP phosphohydrolase (ferric-ion-transporting) (rxn05195_c0), EC 3.6.3.30, 7.2.2.e
   H2O [cytosol] + ATP [cytosol] + fe3 [extracellular space] -> ADP [cytosol] + Phosphate [cytosol] + H+ [cytosol] + fe3 [cytosol]

4. Mercury (Hg+2) ABC transporter (rxn10343_c0)
   H2O [cytosol] + ATP [cytosol] + Hg2+ [cytosol] -> ADP [cytosol] + Phosphate [cytosol] + H+ [cytosol] + Hg2+ [extracellular space]
   Genes: RB2501_RS12440 and RB2501_RS01595